Glutamate metabolism in Staphylococcus aureus M0877
Subsystem of AGORA2 Staphylococcus aureus M0877, a genome-scale metabolic model of Staphylococcus aureus M0877, version 2.01. It holds 7 reactions and 8 genes.

- 1-Pyrroline-5-carboxylate + 2 Water + Nicotinamide adenine dinucleotide → L-glutamate + proton + Nicotinamide adenine dinucleotide - reduced in the cytosol. 1-pyrroline-5-carboxylate dehydrogenase (EC 1.5.1.12), encoded by B466_RS07235.
- ATP + L-glutamate + Ammonium → ADP + L-glutamine + proton + hydrogenphosphate in the cytosol. Glutamine Synthetase (EC 6.3.1.2), encoded by 1213730.3.1867_18.peg.
- 2 L-glutamate + Nicotinamide adenine dinucleotide phosphate ⇌ 2-Oxoglutarate + L-glutamine + proton + Nicotinamide adenine dinucleotide phosphate - reduced in the cytosol. L-Glutamate:NADP+ oxidoreductase (transaminating) (EC 1.4.1.13), encoded by B466_RS04325 and B466_RS04320.
- 2-Oxoglutarate + D-alanine ⇌ D-Glutamate + Pyruvate in the cytosol. D-alanine transaminase (EC 2.6.1.21), encoded by B466_RS11185.
- D-Glutamate ⇌ L-glutamate in the cytosol. glutamate racemase (EC 5.1.1.3), encoded by 1213730.3.2025.peg.
- 2-Oxoglutarate + L-glutamine + proton + Nicotinamide adenine dinucleotide - reduced → 2 L-glutamate + Nicotinamide adenine dinucleotide in the cytosol. glutamate synthase (NADH2) (EC 1.4.1.13), encoded by 1213730.3.47_2.peg or 1213730.3.48_1.peg.
- L-Glutamate 5-semialdehyde + Water + Nicotinamide adenine dinucleotide → L-glutamate + 2 proton + Nicotinamide adenine dinucleotide - reduced in the cytosol. 1-pyrroline-5-carboxylate dehydrogenase (EC 1.5.1.12), encoded by B466_RS07235.